# Degradation of aromatic compounds - Streptomyces sp. 11-1-2
KEGG pathway strq01220
Organism: Streptomyces sp. 11-1-2 (Prokaryotes > Bacteria > Actinomycetota > Streptomyces)
The steps and any description are KEGG's general ones. This genome's genes are matched to them by orthology.
Only part of this genome's gene assignments is listed here.
Class: Pathway map

Reactions:
  gamma-Oxalocrotonate => 2-Hydroxy-2,4-pentadienoate. gamma-Oxalocrotonate <=> 2-Hydroxy-2,4-pentadienoate + CO2 (R02602, EC 4.1.1.77). Catalysed by 2-oxo-3-hexenedioate decarboxylase: CGL27_08445.
  2-Hydroxymuconate semialdehyde => 2-Hydroxy-2,4-pentadienoate. 2-Hydroxy-2,4-pentadienoate + Formate <=> 2-Hydroxymuconate semialdehyde + H2O (R02604, EC 3.7.1.9). Catalysed by 2-hydroxymuconate-semialdehyde hydrolase: CGL27_45945.
  4-Hydroxy-2-oxopentanoate => Pyruvate + Acetaldehyde. Acetaldehyde + Pyruvate <=> 4-Hydroxy-2-oxopentanoate (R00750, EC 4.1.3.39). Catalysed by 4-hydroxy 2-oxovalerate aldolase: dmpG (CGL27_39760).
  2-Oxo-5-methyl-cis-muconate => 2-Hydroxy-cis-hex-2,4-dienoate. 2-Oxo-5-methyl-cis-muconate <=> 2-Hydroxy-cis-hex-2,4-dienoate + CO2 (R05374, EC 4.1.1.77). Catalysed by 2-oxo-3-hexenedioate decarboxylase: CGL27_08445.
  2-Hydroxy-5-methyl-cis,cis-muconic semialdehyde => 2-Hydroxy-cis-hex-2,4-dienoate. 2-Hydroxy-5-methyl-cis,cis-muconic semialdehyde + H2O <=> Formate + 2-Hydroxy-cis-hex-2,4-dienoate (R05865, EC 3.7.1.9). Catalysed by 2-hydroxymuconate-semialdehyde hydrolase: CGL27_45945.
  trans-2,3-Dihydroxycinnamate => 2-Hydroxy-6-ketononatrienedioate. trans-2,3-Dihydroxycinnamate + Oxygen <=> 2-Hydroxy-6-ketononatrienedioate (R06788, EC 1.13.11.16). Catalysed by 2,3-dihydroxyphenylpropionate 1,2-dioxygenase: CGL27_45915.
  5-Carboxy-2-oxohept-3-enedioate => 2-Hydroxyhepta-2,4-dienedioate. 5-Carboxy-2-oxohept-3-enedioate <=> 2-Hydroxyhepta-2,4-dienedioate + CO2 (R04380, EC 4.1.1.68). Catalysed by 5-oxopent-3-ene-1,2,5-tricarboxylate decarboxylase / 2-hydroxyhepta-2,4-diene-1,7-dioate isomerase: CGL27_42875.
  2-Hydroxyhepta-2,4-dienedioate => 2-Oxohept-3-enedioate. 2-Oxohept-3-enedioate <=> 2-Hydroxyhepta-2,4-dienedioate (R04134, EC 5.3.3.-). Catalysed by 5-oxopent-3-ene-1,2,5-tricarboxylate decarboxylase / 2-hydroxyhepta-2,4-diene-1,7-dioate isomerase: CGL27_42875.
  3,4-Dihydroxybenzoate => 3-Carboxy-cis,cis-muconate. 3,4-Dihydroxybenzoate + Oxygen <=> 3-Carboxy-cis,cis-muconate (R01631, EC 1.13.11.3). Catalysed by protocatechuate 3,4-dioxygenase, alpha subunit: pcaG (CGL27_16935); protocatechuate 3,4-dioxygenase, beta subunit: pcaH (CGL27_16930).
  3-Carboxy-cis,cis-muconate => 2-Carboxy-2,5-dihydro-5-oxofuran-2-acetate. 2-Carboxy-2,5-dihydro-5-oxofuran-2-acetate <=> 3-Carboxy-cis,cis-muconate (R03307, EC 5.5.1.2). Catalysed by 3-carboxy-cis,cis-muconate cycloisomerase: pcaB (CGL27_16940).
  Phenol => 4-Hydroxybenzoate. 4-Hydroxybenzoate <=> Phenol + CO2 (R01238, EC 4.1.1.61). Catalysed by vanillate/4-hydroxybenzoate decarboxylase subunit D: CGL27_03320.
  2-Hydroxy-6-oxoocta-2,4,7-trienoate => Acrylic acid + 2-Hydroxy-2,4-pentadienoate. 2-Hydroxy-6-oxoocta-2,4,7-trienoate + H2O <=> 2-Hydroxy-2,4-pentadienoate + Acrylic acid (R05362, EC 3.7.1.9). Catalysed by 2-hydroxymuconate-semialdehyde hydrolase: CGL27_45945.
  3-(2,3-Dihydroxyphenyl)propanoate => 2-Hydroxy-6-oxonona-2,4-diene-1,9-dioate. 3-(2,3-Dihydroxyphenyl)propanoate + Oxygen <=> 2-Hydroxy-6-oxonona-2,4-diene-1,9-dioate (R04376, EC 1.13.11.16). Catalysed by 2,3-dihydroxyphenylpropionate 1,2-dioxygenase: CGL27_45915.
